output_orthofinder_from_UTI89 (PaulineGHG/aucomana): L-arginine degradation II (AST pathway)
Organism: an organism or community that the file does not name
5 reactions and 5 genes.

- L-arginine + succinyl-CoA => H+ + N2-succinyl-L-arginine + CoA in the cytosol. arginine N-succinyltransferase, encoded by ECIAI1_1808.
- 2 H+ + N2-succinyl-L-arginine + 2 H2O => 2 ammonium + N2-succinyl-L-ornithine + CO2 in the cytosol. succinylarginine dihydrolase, encoded by ECIAI1_1806.
- N2-succinyl-L-ornithine + 2-oxoglutarate <=> L-glutamate + N2-succinyl-L-glutamate 5-semialdehyde in the cytosol. succinylornithine transaminase, encoded by ECIAI1_1809.
- N2-succinyl-L-glutamate 5-semialdehyde + NAD+ + H2O => N2-succinylglutamate + NADH + 2 H+ in the cytosol. succinylglutamic semialdehyde dehydrogenase, encoded by ECIAI1_1807.
- N2-succinylglutamate + H2O => L-glutamate + succinate in the cytosol. succinylglutamate desuccinylase, encoded by ECIAI1_1805.

Genes: ECIAI1_1808, ECIAI1_1806, ECIAI1_1807, ECIAI1_1805, ECIAI1_1809